Heparan sulfate degradation in an organism or community that the file does not name
Subsystem of Skeletal Muscle ['T1(81365)'] (ACabbia/tissueModels-distance), a genome-scale metabolic model of an organism or community that the file does not name. It holds 3 reactions and 1 gene.
The model file names no subsystems; reactions are grouped by the subsystem or pathway that their identifiers have in BiGG, VMH, KEGG or MetaCyc, so a group may be only a fragment of its pathway.

1. N-acetylglucosamine-6-sulfatase, lysosomal
   H2O + heparan sulfate, free chain <-> H+ + heparan sulfate, degradation product 1 + sulfate  (lysosome)
   Genes: HGNC:4422

2. N-acetylglucosamine-6-sulfatase, lysosomal
   H2O + heparan sulfate, degradation product 5 <-> H+ + heparan sulfate, degradation product 6 + sulfate  (lysosome)
   Genes: HGNC:4422

3. N-acetylglucosamine-6-sulfatase, lysosomal
   H2O + heparan sulfate, degradation product 11 <-> H+ + heparan sulfate, degradation product 12 + sulfate  (lysosome)
   Genes: HGNC:4422